. (ModelSEED/MicrobiomeNotebooks): Pyrimidine metabolism
Organism: [Bacteroides] pectinophilus ATCC 43243
45 reactions and 33 genes.
The model file names no subsystems; reactions are grouped by the subsystem or pathway that their identifiers have in BiGG, VMH, KEGG or MetaCyc, so a group may be only a fragment of its pathway.

1. ATP:CMP phosphotransferase, EC 2.7.4.14, 2.7.4.25
   ATP + CMP + H+ ⇌ ADP + CDP  (cytosol)
   Genes: IIKDLL_01705 or IIKDLL_01725 or IIKDLL_07310 or IIKDLL_08000 or IIKDLL_09775 or IIKDLL_11090 or IIKDLL_12320

2. ATP:dCMP phosphotransferase, EC 2.7.4.14, 2.7.4.25
   ATP + H+ + dCMP ⇌ ADP + dCDP  (cytosol)
   Genes: IIKDLL_01705 or IIKDLL_01725 or IIKDLL_07310 or IIKDLL_08000 or IIKDLL_09775 or IIKDLL_11090 or IIKDLL_12320

3. dCTP:cytidine 5'-phosphotransferase, EC 2.7.1.48
   dCTP + Cytidine ⇌ CMP + H+ + dCDP  (cytosol)
   Genes: IIKDLL_05625

4. dCTP:uridine 5'-phosphotransferase, EC 2.7.1.48
   Uridine + dCTP ⇌ H+ + UMP + dCDP  (cytosol)
   Genes: IIKDLL_05625

5. dATP:uridine 5'-phosphotransferase, EC 2.7.1.48
   dATP + Uridine ⇌ H+ + UMP + dADP  (cytosol)
   Genes: IIKDLL_05625

6. Uridine 5'-monophosphate phosphohydrolase, EC 3.1.3.5
   H2O + UMP → Phosphate + Uridine  (cytosol)
   Genes: IIKDLL_09875

7. dTTP:uridine 5'-phosphotransferase, EC 2.7.1.48
   Uridine + TTP → H+ + UMP + dTDP  (cytosol)
   Genes: IIKDLL_05625

8. dGTP:uridine 5'-phosphotransferase, EC 2.7.1.48
   dGTP + Uridine ⇌ H+ + UMP + dGDP  (cytosol)
   Genes: IIKDLL_05625

9. ATP:UMP phosphotransferase, EC 2.7.4.14, 2.7.4.22, 2.7.4.4
   ATP + H+ + UMP ⇌ ADP + UDP  (cytosol)
   Genes: IIKDLL_08275

10. dUTP:uridine 5'-phosphotransferase, EC 2.7.1.48
   Uridine + dUTP ⇌ H+ + UMP + dUDP  (cytosol)
   Genes: IIKDLL_05625

11. dUTP:cytidine 5'-phosphotransferase, EC 2.7.1.48
   dUTP + Cytidine ⇌ CMP + H+ + dUDP  (cytosol)
   Genes: IIKDLL_05625

12. dGTP:cytidine 5'-phosphotransferase, EC 2.7.1.48
   dGTP + Cytidine ⇌ CMP + H+ + dGDP  (cytosol)
   Genes: IIKDLL_05625

13. ATP:dTDP phosphotransferase, EC 2.7.4.6
   ATP + dTDP → ADP + TTP  (cytosol)

14. dTTP:cytidine 5'-phosphotransferase, EC 2.7.1.48
   TTP + Cytidine → CMP + H+ + dTDP  (cytosol)
   Genes: IIKDLL_05625

15. UTP:uridine 5'-phosphotransferase, EC 2.7.1.48
   UTP + Uridine → UDP + H+ + UMP  (cytosol)
   Genes: IIKDLL_05625

16. Uridine:phosphate alpha-D-ribosyltransferase, EC 2.4.2.2, 2.4.2.3
   Phosphate + Uridine ⇌ Uracil + Ribose 1-phosphate  (cytosol)
   Genes: IIKDLL_06160

17. deoxyuridine:orthophosphate 2-deoxy-D-ribosyltransferase, EC 2.4.2.1, 2.4.2.23, 2.4.2.3
   Phosphate + Deoxyuridine ⇌ Uracil + deoxyribose-1-phosphate  (cytosol)
   Genes: IIKDLL_07675 or IIKDLL_06160

18. thymidine:phosphate deoxy-alpha-D-ribosyltransferase, EC 2.4.2.2, 2.4.2.4
   Phosphate + Thymidine ⇌ Thymine + deoxyribose-1-phosphate  (cytosol)
   Genes: IIKDLL_06160

19. Cytidine:orthophosphate alpha-D-ribosyltransferase, EC 2.4.2.2
   Phosphate + Cytidine ⇌ Cytosine + Ribose 1-phosphate  (cytosol)
   Genes: IIKDLL_06160

20. dATP:cytidine 5'-phosphotransferase, EC 2.7.1.48
   dATP + Cytidine ⇌ CMP + H+ + dADP  (cytosol)
   Genes: IIKDLL_05625

21. 2'-Deoxycytidine 5'-monophosphate phosphohydrolase, EC 3.1.3.-, 3.1.3.5
   H2O + dCMP → Phosphate + Deoxycytidine  (cytosol)
   Genes: IIKDLL_09875

22. Deoxycytidine aminohydrolase, EC 3.5.4.14, 3.5.4.5
   H2O + H+ + Deoxycytidine → NH3 + Deoxyuridine  (cytosol)
   Genes: IIKDLL_07685

23. dCMP aminohydrolase, EC 3.5.4.12
   H2O + H+ + dCMP → NH3 + dUMP  (cytosol)
   Genes: IIKDLL_13055

24. 2'-Deoxyuridine 5'-monophosphate phosphohydrolase, EC 3.1.3.5
   H2O + dUMP → Phosphate + Deoxyuridine  (cytosol)
   Genes: IIKDLL_09875

25. 5,10-Methylenetetrahydrofolate:dUMP C-methyltransferase, EC 2.1.1.45
   5-10-Methylenetetrahydrofolate + dUMP → dTMP + Dihydrofolate  (cytosol)
   Genes: IIKDLL_05440

26. Thymidylate 5'-phosphohydrolase, EC 3.1.3.35, 3.1.3.5
   H2O + dTMP → Phosphate + Thymidine  (cytosol)
   Genes: IIKDLL_09875

27. ATP:dTMP phosphotransferase, EC 2.7.4.12, 2.7.4.13, 2.7.4.9
   ATP + H+ + dTMP → ADP + dTDP  (cytosol)

28. (S)-Dihydroorotate amidohydrolase, EC 3.5.2.3
   H2O + S-Dihydroorotate ⇌ H+ + N-Carbamoyl-L-aspartate  (cytosol)
   Genes: IIKDLL_10155

29. Cytidine-5'-monophosphate phosphohydrolase, EC 3.1.3.5, 3.1.3.91
   H2O + CMP → Phosphate + Cytidine  (cytosol)
   Genes: IIKDLL_09875

30. Cytidine aminohydrolase, EC 3.5.4.5
   H2O + H+ + Cytidine → NH3 + Uridine  (cytosol)
   Genes: IIKDLL_07685

31. P1,P4-bis(5'-uridyl)-tetraphosphate uridylohydrolase, EC 3.6.1.17
   H2O + UppppU → UTP + H+ + UMP  (cytosol)
   Genes: IIKDLL_08720

32. Uridine triphosphate pyrophosphohydrolase, EC 3.6.1.19, 3.6.1.8
   H2O + UTP → PPi + 2 H+ + UMP  (cytosol)
   Genes: IIKDLL_01845

33. UTP:L-glutamine amido-ligase (ADP-forming), EC 6.3.4.2
   H2O + ATP + L-Glutamine + UTP → ADP + Phosphate + L-Glutamate + CTP + 2 H+  (cytosol)
   Genes: IIKDLL_03225

34. 2'-Deoxyuridine 5'-triphosphate:oxydized-thioredoxin 2'-oxidoreductase, EC 1.17.4.2
   CTP + trdrd → H2O + dCTP + trdox  (cytosol)
   Genes: IIKDLL_05865 or IIKDLL_12325

35. NADPH:oxidized-thioredoxin oxidoreductase, EC 1.6.4.5, 1.8.1.9
   NADPH + H+ + trdox ⇌ NADP + trdrd  (cytosol)
   Genes: IIKDLL_03015 or IIKDLL_04625

36. 2'-Deoxyuridine 5'-triphosphate:oxydized-thioredoxin 2'-oxidoreductase, EC 1.17.4.2
   UTP + trdrd → H2O + dUTP + trdox  (cytosol)
   Genes: IIKDLL_05865 or IIKDLL_12325

37. dUTP nucleotidohydrolase, EC 3.6.1.19, 3.6.1.23
   H2O + dUTP → PPi + 2 H+ + dUMP  (cytosol)
   Genes: IIKDLL_05855

38. CTP diphosphohydrolase (diphosphate-forming), EC 3.6.1.-, 3.6.1.65, 3.6.1.8
   H2O + CTP → PPi + CMP + 2 H+  (cytosol)
   Genes: IIKDLL_01845

39. UTP:ammonia ligase(ADP-forming), EC 6.3.4.2
   ATP + NH3 + UTP → ADP + Phosphate + CTP + 2 H+  (cytosol)
   Genes: IIKDLL_03225

40. hydrogen-carbonate:L-glutamine amido-ligase (ADP-forming, carbamate-phosphorylating), EC 6.3.5.5
   H2O + 2 ATP + L-Glutamine + H2CO3 → 2 ADP + Phosphate + L-Glutamate + 2 H+ + Carbamoylphosphate  (cytosol)
   Genes: IIKDLL_05095 and IIKDLL_05100

41. Carbamoyl-phosphate:L-aspartate carbamoyltransferase, EC 2.1.3.2
   L-Aspartate + Carbamoylphosphate → Phosphate + H+ + N-Carbamoyl-L-aspartate  (cytosol)
   Genes: IIKDLL_02200 or IIKDLL_09270 or IIKDLL_09275

42. (S)-dihydroorotate:NAD+ oxidoreductase, EC 1.3.1.14, 1.3.3.2
   NAD + S-Dihydroorotate ⇌ NADH + H+ + Orotate  (cytosol)
   Genes: IIKDLL_10145 or IIKDLL_10140

43. Orotidine-5'-phosphate:diphosphate phospho-alpha-D-ribosyl-transferase, EC 2.4.2.10
   PRPP + Orotate → PPi + H+ + Orotidylic acid  (cytosol)
   Genes: IIKDLL_04430

44. orotidine-5'-phosphate carboxy-lyase (UMP-forming), EC 4.1.1.23
   H+ + Orotidylic acid → CO2 + UMP  (cytosol)
   Genes: IIKDLL_10150

45. ATP:UDP phosphotransferase, EC 2.7.4.6
   ATP + UDP → ADP + UTP  (cytosol)